Beta-alanine metabolism in Lachnoclostridium nov ERR1203939
Subsystem of AGORA2 Lachnoclostridium nov ERR1203939, a genome-scale metabolic model of Lachnoclostridium nov ERR1203939, version 2.01. It holds 3 reactions and 1 gene.
Reactions are grouped by the subsystem they have in other AGORA2 strains.

reaction | equation | compartment | EC | gene rule | PMID
ABUTD: Aminobutyraldehyde Dehydrogenase | 4-Aminobutanal + H2O + NAD+ => 4-Aminobutanoate + 2 H+ + NADH | cytoplasm | 1.2.1.-, 1.2.1.19, 1.2.1.3 | ERR1203939.contigs.RAST.CDS.2098 | -
ABUTR: 4-Aminobutyraldehyde:nad[c]+ oxidoreductase | 4-Aminobutanal + H2O + NADP+ <=> 4-Aminobutanoate + 2 H+ + NADPH | cytoplasm | 1.2.1.3 | ERR1203939.contigs.RAST.CDS.2098 | -
BAMPPALDOX: Beta-Aminopropion Aldehyde:NAD+ Oxidoreductase | beta-Aminopropion aldehyde + H2O + NAD+ => beta-alanine + 2 H+ + NADH | cytoplasm | - | ERR1203939.contigs.RAST.CDS.2098 | -